ROS detoxification in Veillonella parvula ATCC 17745
Subsystem of AGORA2 Veillonella parvula ATCC 17745, a genome-scale metabolic model of Veillonella parvula ATCC 17745, version 2.01. It holds 3 reactions and 5 genes.

- 2 proton + 2 superoxide => Hydrogen peroxide + O2 in the cytosol. Superoxide Dismutase (EC 1.15.1.1), encoded by HMPREF1035_RS04410. KEGG R00275; MetaNetX MNXR104498.
- Hydrogen peroxide + Reduced thioredoxin => 2 Water + Oxidized thioredoxin in the cytosol. hydrogen peroxide reductase (thioredoxin) (EC 1.11.1.7), encoded by HMPREF1035_RS08675 or HMPREF1035_RS09055. MetaNetX MNXR84323.
- 2 Hydrogen peroxide => 2 Water + O2 in the cytosol. Hydrogen-Peroxide:Hydrogen-Peroxide Oxidoreductase Ec:1.11.1.6, encoded by (HMPREF1035_RS04300 or WP_004694575.1) or (HMPREF1035_RS04300 or WP_004694575.1). MetaNetX MNXR1045.